Generated by homology with MetaCyc database (JunGeng/Microbiota-D3): incomplete reductive TCA cycle
Organism: Pyramidobacter piscolens W5455
4 reactions and 9 genes.

- (S)-malate ⇌ fumarate + H2O in the system. fumarase;fumarate hydratase;fumarase C;fumarase A;fumarase B (EC 4.2.1.2), encoded by WP_009164555.1.
- 2-oxoglutarate + CoA + 2 Oxidized-ferredoxins ⇌ CO2 + H+ + 2 Reduced-ferredoxins + succinyl-CoA in the system. 2-oxoglutarate synthase;2-oxoglutarate:acceptor oxidoreductase;2-oxoglutarate:ferredoxin oxidoreductase (EC 1.2.7.3), encoded by MWL86_RS08350 or WP_009164322.1 or WP_009166097.1 or WP_009166098.1 or WP_009166099.1.
- CoA + 2 Oxidized-ferredoxins + pyruvate ⇌ acetyl-CoA + CO2 + H+ + 2 Reduced-ferredoxins in the system. pyruvate synthase;pyruvate:ferredoxin oxidoreductase;pyruvate ferredoxin oxidoreductase;pyruvate-ferredoxin oxidoreductase (EC 1.2.7.1), encoded by WP_009164326.1 or nifJ.
- ATP + hydrogencarbonate + pyruvate → ADP + oxaloacetate + H+ + phosphate in the system. pyruvate carboxylase (EC 6.4.1.1), encoded by MWL86_RS08830.